Putative Transporters in Sinorhizobium meliloti 1021
Subsystem of Smeli (Unsaif/metabolic_modelling_advancements), a genome-scale metabolic model of Sinorhizobium meliloti 1021. It holds 3 reactions and 1 gene.
The model file names no subsystems; reactions are grouped by the subsystem or pathway that their identifiers have in BiGG, VMH, KEGG or MetaCyc, so a group may be only a fragment of its pathway.

1. D-galactarte transport via proton symport, reversible (GALCTt2r)
   D-Galactarate [extracellular space] + H+ [extracellular space] ⇌ D-Galactarate [cytosol] + H+ [cytosol]

2. D-glucarate transport via proton symport, reversible (GLCRt2r)
   D-Glucarate [extracellular space] + H+ [extracellular space] ⇌ D-Glucarate [cytosol] + H+ [cytosol]

3. 3-phenylpropionate transport via proton symport, reversible (PPPNt2r)
   H+ [extracellular space] + Phenylpropanoate [extracellular space] ⇌ H+ [cytosol] + Phenylpropanoate [cytosol]
   Genes: NP_385941.1